AGORA 1.03 Bacteroides vulgatus ATCC 8482: Vitamin B12 metabolism
Organism: Bacteroides vulgatus ATCC 8482
35 reactions and 18 genes.

1. Cobinamide adenyltransferase, EC 2.5.1.17
   ATP + Cobinamide + H+ <=> Adenosyl cobinamide + triphosphate(5-)  (cytosol)
   Genes: 435590.12.peg.1577 or 435590.12.peg.3321

2. Adenosyl cobinamide kinase, EC 2.7.1.156
   Adenosyl cobinamide + ATP => Adenosyl cobinamide phosphate + ADP + H+  (cytosol)
   Genes: 435590.12.peg.3359

3. Adenosyl cobinamide phosphate guanyltransferase, EC 2.7.7.62
   Adenosyl cobinamide phosphate + GTP + H+ => Adenosine-GDP-cobinamide + Diphosphate  (cytosol)
   Genes: 435590.12.peg.3359

4. Adenosylcobalamin 5-phosphate synthase, EC 2.7.8.26
   Adenosine-GDP-cobinamide + N1-(alpha-D-ribosyl)-5,6-dimethylbenzimidazole => Adenosylcobalamin + GMP + H+  (cytosol)
   Genes: 435590.12.peg.3357

5. cob(I)alamin adenosyltransferase, EC 2.5.1.17
   ATP + Cob(I)alamin + H+ <=> Adenosylcobalamin + triphosphate(5-)  (cytosol)
   Genes: 435590.12.peg.1577 or 435590.12.peg.3321

6. Adenosyl cobinamide kinase (GTP)
   Adenosyl cobinamide + GTP => Adenosyl cobinamide phosphate + GDP + H+  (cytosol)
   Genes: 435590.12.peg.3359

7. Oxygen Independent coproporphyrinogen-III oxidase, EC 1.3.98.3, 1.3.99.22
   2 S-Adenosyl-L-methionine + Coproporphyrinogen III => 2 CO2 + 2 5-Deoxyadenosine + 2 L-methionine + Protoporphyrinogen IX  (cytosol)

8. protoporphyrinogen oxidase (anaerobic), EC 1.3.3.4
   3 Fumarate + Protoporphyrinogen IX => Protoporphyrin + 3 Succinate  (cytosol)

9. precorrin-3B C17-methyltransferase, EC 2.1.1.131
   S-Adenosyl-L-methionine + Precorrin 3B => S-Adenosyl-L-homocysteine + 3 H+ + Precorrin 4  (cytosol)
   Genes: 435590.12.peg.3285

10. precorrin-4 C11-methyltransferase, EC 2.1.1.133
   S-Adenosyl-L-methionine + Precorrin 4 => S-Adenosyl-L-homocysteine + H+ + Precorrin 5  (cytosol)
   Genes: 435590.12.peg.3283

11. precorrin-6A reductase, EC 1.3.1.54
   H+ + NADPH + Precorrin 6A => NADP+ + Precorrin 6B  (cytosol)
   Genes: 435590.12.peg.3282

12. precorrin-6Y C5,15-methyltransferase (decarboxylating), EC 2.1.1.132
   2 S-Adenosyl-L-methionine + Precorrin 6B => 2 S-Adenosyl-L-homocysteine + CO2 + 2 H+ + Precorrin 8  (cytosol)
   Genes: 435590.12.peg.3284 or 435590.12.peg.3284

13. precorrin-8X methylmutase, EC 5.4.99.61
   H+ + Precorrin 8 => Hydrogenobyrinate  (cytosol)
   Genes: 435590.12.peg.3285

14. Hydrogenobyrinate  <=> Hydrogenobyrinate a,c diamide
   2 ATP + 2 L-glutamine + H2O + Hydrogenobyrinate => 2 ADP + 2 L-glutamate(1-) + H+ + Hydrogenobyrinate a,c diamide + Diphosphate  (cytosol)
   Genes: 435590.12.peg.3320

15. alpha-ribazole 5-phosphate phosphatase, EC 3.1.3.73
   N1-(5-Phospho-alpha-D-ribosyl)-5,6-dimethylbenzimidazole + H2O => phosphate + N1-(alpha-D-ribosyl)-5,6-dimethylbenzimidazole  (cytosol)
   Genes: 435590.12.peg.1999 or 435590.12.peg.3356

16. threonine-phosphate decarboxylase
   H+ + L-Threonine O-3-phosphate => D-1-Aminopropan-2-ol O-phosphate + CO2  (cytosol)
   Genes: 435590.12.peg.3323

17. adenosylcobinamide-phosphate synthase, EC 6.3.1.10
   adenosyl-cobyric acid + D-1-Aminopropan-2-ol O-phosphate + ATP => Adenosyl cobinamide phosphate + ADP + H+ + phosphate  (cytosol)
   Genes: 435590.12.peg.3324

18. uroporphyrinogen methyltransferase, EC 2.1.1.107
   2 S-Adenosyl-L-methionine + Uroporphyrinogen III => 2 S-Adenosyl-L-homocysteine + dihydrosirohydrochlorin + H+  (cytosol)

19. precorrin-2 C20-methyltransferase, EC 2.1.1.130
   S-Adenosyl-L-methionine + dihydrosirohydrochlorin => S-Adenosyl-L-homocysteine + H+ + Precorrin 3 A  (cytosol)
   Genes: 435590.12.peg.3278

20. sirohydrochlorin cobaltochelatase, EC 4.99.1.3
   Co2+ + dihydrosirohydrochlorin => cobalt-precorrin 2 + 3 H+  (cytosol)
   Genes: 435590.12.peg.2909

21. precorrin-2 C20-methyltransferase, EC 2.1.1.151
   S-Adenosyl-L-methionine + cobalt-precorrin 2 => S-Adenosyl-L-homocysteine + cobalt-precorrin 3 + H+  (cytosol)
   Genes: 435590.12.peg.3278

22. precorrin-3B C17-methyltransferase, EC 2.1.1.131
   S-Adenosyl-L-methionine + cobalt-precorrin 3 => S-Adenosyl-L-homocysteine + cobalt-precorrin 4  (cytosol)
   Genes: 435590.12.peg.3285

23. precorrin-4 C11-methyltransferase, EC 2.1.1.133
   S-Adenosyl-L-methionine + cobalt-precorrin 4 => S-Adenosyl-L-homocysteine + cobalt-precorrin 5 + H+  (cytosol)
   Genes: 435590.12.peg.3283

24. precorrin-5 C1-methyltransferase, EC 2.1.1.-
   S-Adenosyl-L-methionine + cobalt-precorrin 5 + H2O => acetaldehyde + S-Adenosyl-L-homocysteine + cobalt-precorrin 6 + H+  (cytosol)
   Genes: 435590.12.peg.3283

25. precorrin-6A reductase, EC 1.3.1.54
   cobalt-precorrin 6 + H+ + NADPH => cobalt-dihydro-precorrin 6 + NADP+  (cytosol)
   Genes: 435590.12.peg.3282

26. precorrin-6Y C5,15-methyltransferase (decarboxylating), EC 2.1.1.132
   2 S-Adenosyl-L-methionine + cobalt-dihydro-precorrin 6 => 2 S-Adenosyl-L-homocysteine + CO2 + cobalt-precorrin 8 + H+  (cytosol)
   Genes: 435590.12.peg.3284

27. precorrin-8X methylmutase, EC 5.4.99.60
   cobalt-precorrin 8 <=> Cobyrinate  (cytosol)
   Genes: 435590.12.peg.3285

28. Cob(II)yrinate a,c-diamide synthase (glutamine-hydrolysing)
   2 ATP + Cobyrinate + 2 L-glutamine + H2O => 2 ADP + Cob(II)yrinate a,c diamide + 2 L-glutamate(1-) + H+ + Diphosphate  (cytosol)
   Genes: 435590.12.peg.3320

29. cob(II)yrinic acid a,c-diamide reductase
   2 Cob(II)yrinate a,c diamide + NADH => 2 Cob(I)yrinate a,c diamide + H+ + NAD+  (cytosol)
   Genes: 435590.12.peg.2913

30. cob(I)yrinic acid a,c-diamide adenosyltransferase, EC 2.5.1.17
   ATP + Cob(I)yrinate a,c diamide + H+ => Adenosyl cobyrinate diamide + triphosphate(5-)  (cytosol)
   Genes: 435590.12.peg.1577 or 435590.12.peg.3321

31. adenosylcobyric acid synthase (glutamine-hydrolysing), EC 6.3.5.10
   Adenosyl cobyrinate diamide + 4 ATP + 4 L-glutamine + 4 H2O => adenosyl-cobyric acid + 4 ADP + 4 L-glutamate(1-) + 4 H+ + 4 phosphate  (cytosol)
   Genes: 435590.12.peg.3322

32. adenosylcobinamide-phosphate synthase, EC 6.3.1.10
   adenosyl-cobyric acid + 1-Aminopropan-2-ol + ATP => Adenosyl cobinamide + ADP + H+ + phosphate  (cytosol)
   Genes: 435590.12.peg.3324

33. sirohydrochlorin dehydrogenase (NAD), EC 1.3.1.76
   dihydrosirohydrochlorin + NAD+ => H+ + NADH + sirohydrochlorin  (cytosol)

34. sirohydrochlorin cobaltochelatase, irreversible
   Co2+ + sirohydrochlorin => cobalt-precorrin 2 + H+  (cytosol)
   Genes: 435590.12.peg.3316

35. sirohydrochlorin ferrochelatase, EC 4.99.1.4
   Fe2+ + sirohydrochlorin => 3 H+ + Siroheme  (cytosol)

Genes: 435590.12.peg.3359, 435590.12.peg.3324, 435590.12.peg.3322, 435590.12.peg.3357, 435590.12.peg.1577, 435590.12.peg.3321, 435590.12.peg.3278, 435590.12.peg.3285, 435590.12.peg.3283, 435590.12.peg.3284, 435590.12.peg.3282, 435590.12.peg.2913, 435590.12.peg.3320, 435590.12.peg.1999, 435590.12.peg.3356, 435590.12.peg.2909, 435590.12.peg.3316, 435590.12.peg.3323